Valine, leucine, and isoleucine metabolism in Bacillus cereus VD196
Subsystem of AGORA2 Bacillus cereus VD196, a genome-scale metabolic model of Bacillus cereus VD196, version 2.01. It holds 45 reactions and 60 genes.

1. (S)-2-methylbutanoyl-CoA:enzyme N6-(dihydrolipoyl)lysine S-(2-methylbutanoyl)transferase, EC 2.3.1.168
   2-methylbutanoyl-CoA(4-) + dihydrolipoamide <=> S-(2-Methylbutanoyl)-dihydrolipoamide + CoA  (cytosol)
   Genes: IKE_RS25160

2. 3-methylbutanoyl-CoA:enzyme N6-(dihydrolipoyl)lysine, EC 2.3.1.168
   dihydrolipoamide + Isovaleryl-CoA <=> S-(2-Methylbutanoyl)-dihydrolipoamide + CoA  (cytosol)
   Genes: IKE_RS25160

3. LPAMMBT2, EC 1.2.4.4
   2-Methyl-1-hydroxybutyl-TPP + lipoamide <=> S-(2-Methylbutanoyl)-dihydrolipoamide + Thiamine diphosphate  (cytosol)
   Genes: IKE_RS25150 and IKE_RS25155

4. Branched-chain alpha-keto acid dehydrogenase, E1 component, beta subunit (EC 1.2.4.4)
   3-methyl-2-oxobutanoate + H+ + Thiamine diphosphate => 2-Methyl-1-hydroxypropyl-TPP + CO2  (cytosol)
   Genes: IKE_RS25155 and IKE_RS25150

5. LPAMMPT, EC 1.2.4.4
   2-Methyl-1-hydroxypropyl-TPP + lipoamide <=> S-(2-Methylpropanoyl)-dihydrolipoamide + Thiamine diphosphate  (cytosol)
   Genes: IKE_RS25155 and IKE_RS25150

6. 2-methylpropanoyl-coa[c]:enzyme N6-(dihydrolipoyl)lysine, EC 2.3.1.168
   dihydrolipoamide + isobutyryl-CoA(4-) <=> S-(2-Methylpropanoyl)-dihydrolipoamide + CoA  (cytosol)
   Genes: IKE_RS25160

7. 3 methyl 2 oxopentanoate decarboxylase, EC 1.2.4.4
   3-methyl-2-oxopentanoate + H+ + Thiamine diphosphate => 2-Methyl-1-hydroxybutyl-TPP + CO2  (cytosol)
   Genes: IKE_RS25150 and IKE_RS25155

8. 4-methyl-2-oxopentanoate decarboxylase, EC 1.2.4.4
   4-methyl-2-oxopentanoate + H+ + Thiamine diphosphate => 3-Methyl-1-hydroxybutyl-TPP + CO2  (cytosol)
   Genes: IKE_RS25150 and IKE_RS25155

9. LPAMMBT, EC 1.2.4.4
   3-Methyl-1-hydroxybutyl-TPP + lipoamide <=> S-(3-Methylbutanoyl)-dihydrolipoamide + Thiamine diphosphate  (cytosol)
   Genes: IKE_RS25155 and IKE_RS25150

10. (S)-2-Aceto-2-hydroxybutanoate pyruvate-lyase (carboxylating), EC 2.2.1.6
   2-Oxobutanoate + Hydroxy ethyl Thiamin diphosphate <=> (S)-2-Aceto-2-hydroxybutanoate + Thiamine diphosphate  (cytosol)
   Genes: 1053243.3.381_6.peg or 1053243.3.382_7.peg or 1053243.3.778_6.peg or 1053243.3.779_8.peg

11. (S)-2-Aceto-2-hydroxybutanoate isomerase, EC 1.1.1.86, 5.4.99.3
   (S)-2-Aceto-2-hydroxybutanoate <=> (R)-3-Hydroxy-3-methyl-2-oxopentanoate  (cytosol)
   Genes: (IKE_RS01895 or IKE_RS03870 or WP_001151740.1) or (WP_001151740.1 or IKE_RS03870 or IKE_RS01895)

12. (R)-2,3-Dihydroxy-3-methylpentanoate:NADP+ oxidoreductase, EC 1.1.1.86
   (R)-2,3-Dihydroxy-3-methylpentanoate + NADP+ <=> (R)-3-Hydroxy-3-methyl-2-oxopentanoate + H+ + NADPH  (cytosol)
   Genes: (IKE_RS01895 or IKE_RS03870 or WP_001151740.1) or (WP_001151740.1 or IKE_RS01895 or IKE_RS03870)

13. ketol-acid reductoisomerase (2-Acetolactate), EC 1.1.1.86
   (S)-2-Aceto-2-hydroxybutanoate + H+ + NADPH <=> (R)-2,3-Dihydroxy-3-methylpentanoate + NADP+  (cytosol)
   Genes: 1053243.3.383.peg

14. Dihydroxy-acid dehydratase (2,3-dihydroxy-3-methylpentanoate), EC 4.2.1.9
   (R)-2,3-Dihydroxy-3-methylpentanoate => 3-methyl-2-oxopentanoate + H2O  (cytosol)
   Genes: 1053243.3.781.peg

15. Isoleucine Transaminase, EC 2.6.1.42
   2-Oxoglutarate + L-isoleucine <=> 3-methyl-2-oxopentanoate + L-glutamate  (cytosol)
   Genes: 1053243.3.380_18.peg or 1053243.3.777_18.peg

16. Leucine Transaminase, EC 2.6.1.42, 2.6.1.6, 2.6.1.67
   2-Oxoglutarate + L-leucine <=> 4-methyl-2-oxopentanoate + L-glutamate  (cytosol)
   Genes: 1053243.3.380_18.peg or 1053243.3.777_18.peg

17. Valine Transaminase, EC 2.6.1.42, 2.6.1.6
   2-Oxoglutarate + L-valine <=> 3-methyl-2-oxobutanoate + L-glutamate  (cytosol)
   Genes: 1053243.3.380_18.peg or 1053243.3.777_18.peg

18. 3-methyl-2-oxobutanoate synthase, EC 2.3.3.13, 4.1.3.12
   3-Carboxy-3-hydroxy-4-methylpentanoate + CoA + H+ <=> 3-methyl-2-oxobutanoate + Acetyl-CoA + H2O  (cytosol)
   Genes: 1053243.3.384.peg

19. pyruvatethiamin diphosphate acetaldehydetransferase, EC 2.2.1.6
   H+ + Pyruvate + Thiamine diphosphate => CO2 + Hydroxy ethyl Thiamin diphosphate  (cytosol)
   Genes: IKE_RS07040 or ((IKE_RS03860 or IKE_RS01885) and (IKE_RS03865 or WP_000822952.1 or IKE_RS01890)) or IKE_RS19570 or (IKE_RS26135 and IKE_RS26130) or (WP_000103533.1 or WP_002164572.1) or IKE_RS07040

20. 2-Acetolactate pyruvate-lyase (carboxylating), EC 2.2.1.6
   (S)-2-Acetolactate + Thiamine diphosphate <=> Hydroxy ethyl Thiamin diphosphate + Pyruvate  (cytosol)
   Genes: 1053243.3.381_6.peg or 1053243.3.382_7.peg or 1053243.3.778_6.peg or 1053243.3.779_8.peg

21. acetolactate synthase, EC 2.2.1.6
   H+ + 2 Pyruvate => (S)-2-Acetolactate + CO2  (cytosol)
   Genes: WP_000103533.1 or WP_002164572.1

22. (S)-2-Acetolactate isomerase, EC 5.4.99.3, 1.1.1.86
   (S)-2-Acetolactate <=> 2-Oxo-3-hydroxyisovalerate  (cytosol)
   Genes: 1053243.3.383.peg

23. ketol-acid reductoisomerase (2,3-dihydroxy-3-methylbutanoate), EC 1.1.1.86
   (R)-2,3-Dihydroxy-3-methylbutanoate + NADP+ <=> 2-Oxo-3-hydroxyisovalerate + H+ + NADPH  (cytosol)
   Genes: 1053243.3.383.peg

24. ketol-acid reductoisomerase (2,3-dihydroxy-3-methylbutanoate), EC 1.1.1.86
   (R)-2,3-Dihydroxy-3-methylbutanoate + NADP+ <=> (S)-2-Acetolactate + H+ + NADPH  (cytosol)
   Genes: 1053243.3.383.peg

25. Lipoamide synthase, EC 1.2.4.1
   S-Acetyldihydrolipoamide + Thiamine diphosphate => Hydroxy ethyl Thiamin diphosphate + lipoamide  (cytosol)
   Genes: IKE_RS26130 and IKE_RS26135

26. 3-hydroxyisobutyryl-CoA hydrolase, EC 3.1.2.4
   (S)-3-Hydroxyisobutyryl-CoA + H2O => 3-hydroxy-2-methylpropanoate + CoA + H+  (cytosol)
   Genes: (IKE_RS06365 or WP_000139777.1) or (IKE_RS06365 or WP_000139777.1)

27. 3 hydroxyisobutyrate dehydrogenase, EC 1.1.1.31
   3-hydroxy-2-methylpropanoate + NAD+ => 2-methyl-3-oxopropanoate + H+ + NADH  (cytosol)
   Genes: (WP_000719409.1 or IKE_RS06350) or IKE_RS21060 or (IKE_RS06350 or WP_000719409.1)

28. methylmalonate-semialdehyde dehydrogenase, EC 1.2.1.27
   2-methyl-3-oxopropanoate + CoA + NAD+ => CO2 + NADH + Propanoyl-CoA  (cytosol)
   Genes: IKE_RS06355

29. (S)-2-methylbutanoyl-CoA:oxygen 2,3-oxidoreductase, EC 1.3.8.1
   2 2-methylbutanoyl-CoA(4-) + O2 => 2 2-methylcrotonoyl-CoA(4-) + 2 H2O  (cytosol)
   Genes: IKE_RS10345 or IKE_RS22690 or IKE_RS22695 or IKE_RS21045 or WP_016125752.1 or IKE_RS06345

30. 3-Methylbutanoyl-CoA:(acceptor) 2,3-oxidoreductase, EC 1.3.8.4
   FAD + Isovaleryl-CoA <=> 3-methylbut-2-enoyl-CoA(4-) + FADH2  (cytosol)
   Genes: IKE_RS07355

31. Methylcrotonyl-CoA carboxylase, EC 6.4.1.4
   3-methylbut-2-enoyl-CoA(4-) + ATP + Bicarbonate <=> trans-3-methylglutaconyl-CoA(5-) + ADP + H+ + phosphate  (cytosol)
   Genes: IKE_RS07380 and IKE_RS07360

32. (S)-3-Hydroxy-3-methylglutaryl-CoA hydro-lyase, EC 4.2.1.18
   Hydroxymethylglutaryl-CoA <=> trans-3-methylglutaconyl-CoA(5-) + H2O  (cytosol)
   Genes: IKE_RS07375 or IKE_RS07375

33. acyl-CoA dehydrogenase (Isobutiryl-CoA), EC 1.3.8.1
   2 isobutyryl-CoA(4-) + O2 => 2 2-Methylprop-2-enoyl-CoA + 2 H2O  (cytosol)
   Genes: IKE_RS10345 or IKE_RS22695 or IKE_RS22690 or IKE_RS21045 or IKE_RS06345 or WP_016125752.1

34. (2S)-alpha-Leucine 2,3-aminomutase
   L-leucine <=> (3R)-beta-Leucine  (cytosol)
   Genes: IKE_RS26800 or WP_001002068.1

35. dihydroxy-acid dehydratase (2,3-dihydroxy-3-methylbutanoate), EC 4.2.1.9
   (R)-2,3-Dihydroxy-3-methylbutanoate => 3-methyl-2-oxobutanoate + H2O  (cytosol)
   Genes: 1053243.3.781.peg

36. (2R,3S)-3-methylmalate:NAD+ oxidoreductase
   D-erythro-3-Methylmalate + NAD+ => 2-Oxobutanoate + CO2 + NADH  (cytosol)
   Genes: 1053243.3.385.peg

37. 3-isopropylmalate dehydrogenase (EC 1.1.1.85)
   3-Carboxy-2-hydroxy-4-methylpentanoate + NAD+ <=> 3-Carboxy-4-methyl-2-oxopentanoate + H+ + NADH  (cytosol)
   Genes: 1053243.3.385.peg

38. 2-Oxo-4-methyl-3-carboxypentanoate decarboxylation, EC 1.1.1.85
   3-Carboxy-4-methyl-2-oxopentanoate + H+ => 4-methyl-2-oxopentanoate + CO2  (cytosol)

39. 3-isopropylmalate dehydratase, EC 4.2.1.33
   3-Carboxy-2-hydroxy-4-methylpentanoate <=> 2-Isopropylmaleate + H2O  (cytosol)
   Genes: 1053243.3.386_15.peg or 1053243.3.387_16.peg

40. 2-isopropylmalate hydratase, EC 4.2.1.33
   2-Isopropylmaleate + H2O <=> 3-Carboxy-3-hydroxy-4-methylpentanoate  (cytosol)
   Genes: 1053243.3.386_15.peg or 1053243.3.387_16.peg

41. L-leucine:NAD+ oxidoreductase(deaminating) irreversible
   H2O + L-leucine + NAD+ => 4-methyl-2-oxopentanoate + H+ + NADH + Ammonium  (cytosol)
   Genes: IKE_RS25135 or WP_000171355.1

42. ile-L[c]:nad[c]+ oxidoreductase(deaminating) irreversible
   H2O + L-isoleucine + NAD+ => 3-methyl-2-oxopentanoate + H+ + NADH + Ammonium  (cytosol)
   Genes: WP_000171355.1 or IKE_RS25135

43. 2-Methylacetyl-CoA thiolase, EC 2.3.1.16
   2-methylacetoacetyl-CoA(4-) + CoA => Acetyl-CoA + Propanoyl-CoA  (cytosol)
   Genes: IKE_RS22705 or (IKE_RS25865 or IKE_RS13515 or IKE_RS21055)

44. (2R,3S)-2-methylmalyl-CoA hydro-lyase (2-methylfumaryl-CoA-forming)
   L-erythro-3-Methylmalyl-CoA <=> H2O + H+ + Mesaconyl-CoA  (cytosol)
   Genes: WP_000406892.1 or WP_000939818.1 or WP_000914180.1 or IKE_RS28545 or WP_000911292.1 or WP_000111564.1 or WP_000486377.1

45. methylmalonate-semialdehyde dehydrogenase (malonic semialdehyde), EC 1.2.1.27
   CoA + 3-oxopropanoate + NAD+ => Acetyl-CoA + CO2 + NADH  (cytosol)
   Genes: IKE_RS06355